L-methionine biosynthesis I in an organism or community that the file does not name
Subsystem of bin_038 (David-Lee86/min-com-choc), a genome-scale metabolic model of an organism or community that the file does not name. It holds 5 reactions and 10 genes.

1. Succinyl-CoA:L-homoserine O-succinyltransferase
   L-homoserine + succinyl-CoA => O-succinyl-L-homoserine + CoA  (cytosol)
   Genes: (bin_038_contig41_60325_61200_-) or (bin_038_contig44_245834_246706_-)

2. 4-O-succinyl-L-homoserine:L-cysteine S-(3-amino-3-carboxypropyl)transferase
   O-succinyl-L-homoserine + L-cysteine <=> L-cystathionine + succinate + H+  (cytosol)
   Genes: (bin_038_contig16_134070_135248_-) or (bin_038_contig44_243396_244541_-) or (bin_038_contig44_243122_243403_-) or (bin_038_contig44_242245_243111_-) or (bin_038_contig41_138643_139764_-)

3. Beta-cystathionase
   L-cystathionine + H2O => L-homocysteine + pyruvate + ammonium  (cytosol)
   Genes: (bin_038_contig44_242245_243111_-) or (bin_038_contig16_134070_135248_-) or (bin_038_contig41_239116_240312_-) or (bin_038_contig44_243122_243403_-)

4. 5-methyltetrahydropteroyltri-L-glutamate:L-homocysteine S-methyltransferase
   5-methyltetrahydropteroyl tri-L-glutamate + L-homocysteine => tetrahydropteroyl tri-L-glutamate + L-methionine  (cytosol)
   Genes: (bin_038_contig44_239655_241247_-) or (bin_038_contig44_241389_241934_-)

5. methionine synthase
   L-homocysteine + a 5-methyltetrahydrofolate => L-methionine + a tetrahydrofolate  (cytosol)
   Genes: (bin_038_contig44_239655_241247_-) or (bin_038_contig44_241389_241934_-)